Pathway: Biosynthesis of secondary metabolites - Helicobacter pylori SouthAfrica7 (part 1 of 2)
KEGG pathway hes01110
Organism: Helicobacter pylori SouthAfrica7 (Prokaryotes > Bacteria > Campylobacterota > Helicobacter)
The steps and any description are KEGG's general ones. This genome's genes are matched to them by orthology.
Class: Pathway map

Heme biosynthesis, plants and bacteria, glutamate => heme (module M00121, complete in this genome):
1) L-Glutamate <=> L-Glutamyl-tRNA(Glu). tRNA(Glu) + L-Glutamate + ATP <=> L-Glutamyl-tRNA(Glu) + Diphosphate + AMP (R05578, EC 6.1.1.17). Catalysed by glutamyl-tRNA synthetase: gltX (HPSA_02285).
2) L-Glutamyl-tRNA(Glu) <=> (S)-4-Amino-5-oxopentanoate. L-Glutamyl-tRNA(Glu) + NADPH + H+ <=> (S)-4-Amino-5-oxopentanoate + tRNA(Glu) + NADP+ (R04109, EC 1.2.1.70). Catalysed by glutamyl-tRNA reductase: hemA (HPSA_01215).
3) (S)-4-Amino-5-oxopentanoate <=> 5-Aminolevulinate. 5-Aminolevulinate <=> (S)-4-Amino-5-oxopentanoate (R02272, EC 5.4.3.8). Catalysed by glutamate-1-semialdehyde 2,1-aminomutase: HPSA_01560.
4) 5-Aminolevulinate <=> Porphobilinogen. 2 5-Aminolevulinate <=> Porphobilinogen + 2 H2O (R00036, EC 4.2.1.24). Catalysed by porphobilinogen synthase: HPSA_00830.
5) Porphobilinogen <=> Hydroxymethylbilane. 4 Porphobilinogen + H2O <=> Hydroxymethylbilane + 4 Ammonia (R00084, EC 2.5.1.61). Catalysed by hydroxymethylbilane synthase: hemC (HPSA_01205).
6) Hydroxymethylbilane <=> Uroporphyrinogen III. Hydroxymethylbilane <=> Uroporphyrinogen III + H2O (R03165, EC 4.2.1.75). Catalysed by uroporphyrinogen-III synthase: hemD (HPSA_06010).
7) Uroporphyrinogen III <=> Coproporphyrinogen III. Uroporphyrinogen III <=> Coproporphyrinogen III + 4 CO2 (R03197, EC 4.1.1.37). Catalysed by uroporphyrinogen decarboxylase: hemE (HPSA_02845).
8) Coproporphyrinogen III <=> Protoporphyrinogen IX. Coproporphyrinogen III + 2 S-Adenosyl-L-methionine <=> Protoporphyrinogen IX + 2 CO2 + 2 L-Methionine + 2 5'-Deoxyadenosine (R06895, EC 1.3.98.3). Catalysed by oxygen-independent coproporphyrinogen III oxidase: HPSA_03155.
9) Protoporphyrinogen IX => Protoporphyrin. Protoporphyrinogen IX + 3 Acceptor <=> Protoporphyrin + 3 Reduced acceptor (R12605, EC 1.3.99.-). Catalysed by protoporphyrinogen IX oxidase: HPSA_07060.
10) Protoporphyrin <=> Heme. Protoporphyrin + Fe2+ <=> Heme + 2 H+ (R00310, EC 4.98.1.1). Catalysed by protoporphyrin/coproporphyrin ferrochelatase: hemH (HPSA_05225).

Shikimate pathway, phosphoenolpyruvate + erythrose-4P => chorismate (module M00022, complete in this genome):
1) Phosphoenolpyruvate + D-Erythrose 4-phosphate <=> 2-Dehydro-3-deoxy-D-arabino-heptonate 7-phosphate. Phosphoenolpyruvate + D-Erythrose 4-phosphate + H2O <=> 2-Dehydro-3-deoxy-D-arabino-heptonate 7-phosphate + Orthophosphate (R01826, EC 2.5.1.54). Catalysed by 3-deoxy-7-phosphoheptulonate synthase: HPSA_00675.
2) 2-Dehydro-3-deoxy-D-arabino-heptonate 7-phosphate <=> 3-Dehydroquinate. 2-Dehydro-3-deoxy-D-arabino-heptonate 7-phosphate <=> 3-Dehydroquinate + Orthophosphate (R03083, EC 4.2.3.4). Catalysed by 3-dehydroquinate synthase: aroB (HPSA_01435).
3) 3-Dehydroquinate <=> 3-Dehydroshikimate. 3-Dehydroquinate <=> 3-Dehydroshikimate + H2O (R03084, EC 4.2.1.10). Catalysed by 3-dehydroquinate dehydratase II: HPSA_02070.
4) 3-Dehydroshikimate <=> Shikimate. Shikimate + NADP+ <=> 3-Dehydroshikimate + NADPH + H+ (R02413, EC 1.1.1.25). Catalysed by shikimate dehydrogenase: aroE (HPSA_06140).
5) Shikimate <=> Shikimate 3-phosphate. ATP + Shikimate <=> ADP + Shikimate 3-phosphate (R02412, EC 2.7.1.71). Catalysed by shikimate kinase: aroK (HPSA_00795).
6) Shikimate 3-phosphate <=> 5-O-(1-Carboxyvinyl)-3-phosphoshikimate. Phosphoenolpyruvate + Shikimate 3-phosphate <=> Orthophosphate + 5-O-(1-Carboxyvinyl)-3-phosphoshikimate (R03460, EC 2.5.1.19). Catalysed by 3-phosphoshikimate 1-carboxyvinyltransferase: HPSA_05090.
7) 5-O-(1-Carboxyvinyl)-3-phosphoshikimate <=> Chorismate. 5-O-(1-Carboxyvinyl)-3-phosphoshikimate <=> Chorismate + Orthophosphate (R01714, EC 4.2.3.5). Catalysed by chorismate synthase: HPSA_03145.

Tryptophan biosynthesis, chorismate => tryptophan (module M00023, complete in this genome):
1) Chorismate <=> Anthranilate. Chorismate + Ammonia <=> Anthranilate + Pyruvate + H2O (R00985, EC 4.1.3.27). Catalysed by anthranilate synthase component I: HPSA_06305; anthranilate synthase component II: HPSA_06300. Alternatively: Chorismate + L-Glutamine <=> Anthranilate + Pyruvate + L-Glutamate (R00986, EC 4.1.3.27). Catalysed by anthranilate synthase component I: HPSA_06305; anthranilate synthase component II: HPSA_06300.
2) Anthranilate <=> N-(5-Phospho-D-ribosyl)anthranilate. N-(5-Phospho-D-ribosyl)anthranilate + Diphosphate <=> Anthranilate + 5-Phospho-alpha-D-ribose 1-diphosphate (R01073, EC 2.4.2.18). Catalysed by anthranilate phosphoribosyltransferase: trpD (HPSA_06295).
3) N-(5-Phospho-D-ribosyl)anthranilate <=> 1-(2-Carboxyphenylamino)-1-deoxy-D-ribulose 5-phosphate (R03509, EC 5.3.1.24). Catalysed by indole-3-glycerol phosphate synthase / phosphoribosylanthranilate isomerase: HPSA_06290.
4) 1-(2-Carboxyphenylamino)-1-deoxy-D-ribulose 5-phosphate <=> Indoleglycerol phosphate. 1-(2-Carboxyphenylamino)-1-deoxy-D-ribulose 5-phosphate <=> Indoleglycerol phosphate + CO2 + H2O (R03508, EC 4.1.1.48). Catalysed by indole-3-glycerol phosphate synthase: HPSA_01400; indole-3-glycerol phosphate synthase / phosphoribosylanthranilate isomerase: HPSA_06290.
5) Indoleglycerol phosphate <=> L-Tryptophan. L-Serine + Indoleglycerol phosphate <=> L-Tryptophan + D-Glyceraldehyde 3-phosphate + H2O (R02722, EC 4.2.1.20). Catalysed by tryptophan synthase alpha chain: trpA (HPSA_06280); tryptophan synthase beta chain: HPSA_06285.

Threonine biosynthesis, aspartate => homoserine => threonine (module M00018, complete in this genome):
1) L-Aspartate <=> 4-Phospho-L-aspartate. ATP + L-Aspartate <=> ADP + 4-Phospho-L-aspartate (R00480, EC 2.7.2.4). Catalysed by aspartate kinase: HPSA_06035.
2) 4-Phospho-L-aspartate <=> L-Aspartate 4-semialdehyde. L-Aspartate 4-semialdehyde + Orthophosphate + NADP+ <=> 4-Phospho-L-aspartate + NADPH + H+ (R02291, EC 1.2.1.11). Catalysed by aspartate-semialdehyde dehydrogenase: HPSA_05835.
3) L-Aspartate 4-semialdehyde <=> L-Homoserine. L-Homoserine + NAD+ <=> L-Aspartate 4-semialdehyde + NADH + H+ (R01773, EC 1.1.1.3). Catalysed by homoserine dehydrogenase: HPSA_03975. Alternatively: L-Homoserine + NADP+ <=> L-Aspartate 4-semialdehyde + NADPH + H+ (R01775, EC 1.1.1.3). Catalysed by homoserine dehydrogenase: HPSA_03975.
4) L-Homoserine <=> O-Phospho-L-homoserine. ATP + L-Homoserine <=> ADP + O-Phospho-L-homoserine (R01771, EC 2.7.1.39). Catalysed by homoserine kinase: HPSA_02005.
5) O-Phospho-L-homoserine <=> L-Threonine. O-Phospho-L-homoserine + H2O <=> L-Threonine + Orthophosphate (R01466, EC 4.2.3.1). Catalysed by threonine synthase: HPSA_00510.

Cysteine biosynthesis, serine => cysteine (module M00021, complete in this genome):
1) L-Serine <=> O-Acetyl-L-serine. L-Serine + Acetyl-CoA <=> O-Acetyl-L-serine + CoA (R00586, EC 2.3.1.30). Catalysed by serine O-acetyltransferase: HPSA_06615.
2) O-Acetyl-L-serine + Hydrogen sulfide <=> L-Cysteine. O-Acetyl-L-serine + Hydrogen sulfide <=> L-Cysteine + Acetate (R00897, EC 2.5.1.47). Catalysed by cysteine synthase: HPSA_00550.

Riboflavin biosynthesis, plants and bacteria, GTP => riboflavin/FMN/FAD (module M00125, partly present):
1) GTP <=> 2,5-Diamino-6-(5-phospho-D-ribosylamino)pyrimidin-4(3H)-one. GTP + 4 H2O <=> Formate + 2,5-Diamino-6-(5-phospho-D-ribosylamino)pyrimidin-4(3H)-one + 2 Orthophosphate (R00425, EC 3.5.4.25). Catalysed by GTP cyclohydrolase II: ribA (HPSA_03860); 3,4-dihydroxy 2-butanone 4-phosphate synthase / GTP cyclohydrolase II: HPSA_03875.
2) 2,5-Diamino-6-(5-phospho-D-ribosylamino)pyrimidin-4(3H)-one <=> 5-Amino-6-(5'-phosphoribosylamino)uracil. 2,5-Diamino-6-(5-phospho-D-ribosylamino)pyrimidin-4(3H)-one + H2O <=> 5-Amino-6-(5'-phosphoribosylamino)uracil + Ammonia (R03459, EC 3.5.4.26). Catalysed by diaminohydroxyphosphoribosylaminopyrimidine deaminase / 5-amino-6-(5-phosphoribosylamino)uracil reductase: HPSA_07170.
3) 5-Amino-6-(5'-phosphoribosylamino)uracil <=> 5-Amino-6-(5'-phospho-D-ribitylamino)uracil. 5-Amino-6-(5'-phospho-D-ribitylamino)uracil + NADP+ <=> 5-Amino-6-(5'-phosphoribosylamino)uracil + NADPH + H+ (R03458, EC 1.1.1.193). Catalysed by diaminohydroxyphosphoribosylaminopyrimidine deaminase / 5-amino-6-(5-phosphoribosylamino)uracil reductase: HPSA_07170.
4) 5-Amino-6-(5'-phospho-D-ribitylamino)uracil <=> 5-Amino-6-(1-D-ribitylamino)uracil. Reaction R07280. No gene is listed for this step.
5) New starting compound: D-Ribulose 5-phosphate <=> L-3,4-Dihydroxybutan-2-one 4-phosphate. D-Ribulose 5-phosphate <=> L-3,4-Dihydroxybutan-2-one 4-phosphate + Formate (R07281, EC 4.1.99.12). Catalysed by 3,4-dihydroxy 2-butanone 4-phosphate synthase / GTP cyclohydrolase II: HPSA_03875.
6) 5-Amino-6-(1-D-ribitylamino)uracil + L-3,4-Dihydroxybutan-2-one 4-phosphate <=> 6,7-Dimethyl-8-(D-ribityl)lumazine. 5-Amino-6-(1-D-ribitylamino)uracil + L-3,4-Dihydroxybutan-2-one 4-phosphate <=> 6,7-Dimethyl-8-(D-ribityl)lumazine + 2 H2O + Orthophosphate (R04457, EC 2.5.1.78). Catalysed by 6,7-dimethyl-8-ribityllumazine synthase: ribH (HPSA_00010).
7) 6,7-Dimethyl-8-(D-ribityl)lumazine <=> Riboflavin. 2 6,7-Dimethyl-8-(D-ribityl)lumazine <=> Riboflavin + 5-Amino-6-(1-D-ribitylamino)uracil (R00066, EC 2.5.1.9). Catalysed by riboflavin synthase: HPSA_08085.
8) Riboflavin <=> FMN. ATP + Riboflavin <=> ADP + FMN (R00549, EC 2.7.1.26). Catalysed by riboflavin kinase / FMN adenylyltransferase: HPSA_01820.
9) FMN <=> FAD. ATP + FMN <=> Diphosphate + FAD (R00161, EC 2.7.7.2). Catalysed by riboflavin kinase / FMN adenylyltransferase: HPSA_01820.

C5 isoprenoid biosynthesis, non-mevalonate pathway (module M00096, partly present):
1) D-Glyceraldehyde 3-phosphate + Pyruvate <=> 1-Deoxy-D-xylulose 5-phosphate. Pyruvate + D-Glyceraldehyde 3-phosphate <=> 1-Deoxy-D-xylulose 5-phosphate + CO2 (R05636, EC 2.2.1.7). Catalysed by 1-deoxy-D-xylulose-5-phosphate synthase: HPSA_01760.
2) 1-Deoxy-D-xylulose 5-phosphate <=> 2-C-Methyl-D-erythritol 4-phosphate. 2-C-Methyl-D-erythritol 4-phosphate + NADP+ <=> 1-Deoxy-D-xylulose 5-phosphate + NADPH + H+ (R05688, EC 1.1.1.267). Catalysed by 1-deoxy-D-xylulose-5-phosphate reductoisomerase: HPSA_01085.
3) 2-C-Methyl-D-erythritol 4-phosphate <=> 4-(Cytidine 5'-diphospho)-2-C-methyl-D-erythritol. 2-C-Methyl-D-erythritol 4-phosphate + CTP <=> 4-(Cytidine 5'-diphospho)-2-C-methyl-D-erythritol + Diphosphate (R05633, EC 2.7.7.60). Catalysed by 2-C-methyl-D-erythritol 4-phosphate cytidylyltransferase / 2-C-methyl-D-erythritol 2,4-cyclodiphosphate synthase: ispDF (HPSA_02155).
4) 4-(Cytidine 5'-diphospho)-2-C-methyl-D-erythritol <=> 2-Phospho-4-(cytidine 5'-diphospho)-2-C-methyl-D-erythritol. 4-(Cytidine 5'-diphospho)-2-C-methyl-D-erythritol + ATP <=> 2-Phospho-4-(cytidine 5'-diphospho)-2-C-methyl-D-erythritol + ADP (R05634, EC 2.7.1.148). Catalysed by 4-diphosphocytidyl-2-C-methyl-D-erythritol kinase: HPSA_06815.
5) 2-Phospho-4-(cytidine 5'-diphospho)-2-C-methyl-D-erythritol <=> 2-C-Methyl-D-erythritol 2,4-cyclodiphosphate. 2-Phospho-4-(cytidine 5'-diphospho)-2-C-methyl-D-erythritol <=> 2-C-Methyl-D-erythritol 2,4-cyclodiphosphate + CMP (R05637, EC 4.6.1.12). Catalysed by 2-C-methyl-D-erythritol 4-phosphate cytidylyltransferase / 2-C-methyl-D-erythritol 2,4-cyclodiphosphate synthase: ispDF.
6) 2-C-Methyl-D-erythritol 2,4-cyclodiphosphate <=> 1-Hydroxy-2-methyl-2-butenyl 4-diphosphate. 2-C-Methyl-D-erythritol 2,4-cyclodiphosphate + 2 Reduced ferredoxin <=> 1-Hydroxy-2-methyl-2-butenyl 4-diphosphate + H2O + 2 Oxidized ferredoxin (R08689, EC 1.17.7.1). Catalysed by (E)-4-hydroxy-3-methylbut-2-enyl-diphosphate synthase: ispG (HPSA_02950). Alternatively: 1-Hydroxy-2-methyl-2-butenyl 4-diphosphate + H2O + Oxidized flavodoxin <=> 2-C-Methyl-D-erythritol 2,4-cyclodiphosphate + Reduced flavodoxin (R10859, EC 1.17.7.3). Catalysed by (E)-4-hydroxy-3-methylbut-2-enyl-diphosphate synthase: ispG.
7) 1-Hydroxy-2-methyl-2-butenyl 4-diphosphate <=> Isopentenyl diphosphate. 1-Hydroxy-2-methyl-2-butenyl 4-diphosphate + 2 Reduced ferredoxin + 2 H+ <=> Isopentenyl diphosphate + 2 Oxidized ferredoxin + H2O (R05884, EC 1.17.7.4). Catalysed by 4-hydroxy-3-methylbut-2-en-1-yl diphosphate reductase: ispH (HPSA_05095).
8) Isopentenyl diphosphate <=> Dimethylallyl diphosphate. Reaction R01123. No gene is listed for this step.

Lysine biosynthesis, DAP aminotransferase pathway, aspartate => lysine (module M00527, partly present):
1) L-Aspartate <=> 4-Phospho-L-aspartate. Reaction R00480 (HPSA_06035), as in step 1 of module M00018.
2) 4-Phospho-L-aspartate <=> L-Aspartate 4-semialdehyde. Reaction R02291 (HPSA_05835), as in step 2 of module M00018.
3) L-Aspartate 4-semialdehyde <=> (2S,4S)-4-Hydroxy-2,3,4,5-tetrahydrodipicolinate. L-Aspartate 4-semialdehyde + Pyruvate <=> (2S,4S)-4-Hydroxy-2,3,4,5-tetrahydrodipicolinate + H2O (R10147, EC 4.3.3.7). Catalysed by 4-hydroxy-tetrahydrodipicolinate synthase: HPSA_02185.
4) (2S,4S)-4-Hydroxy-2,3,4,5-tetrahydrodipicolinate <=> 2,3,4,5-Tetrahydrodipicolinate. 2,3,4,5-Tetrahydrodipicolinate + NAD+ + H2O <=> (2S,4S)-4-Hydroxy-2,3,4,5-tetrahydrodipicolinate + NADH + H+ (R04198, EC 1.17.1.8). Catalysed by 4-hydroxy-tetrahydrodipicolinate reductase: HPSA_02460. Alternatively: 2,3,4,5-Tetrahydrodipicolinate + NADP+ + H2O <=> (2S,4S)-4-Hydroxy-2,3,4,5-tetrahydrodipicolinate + NADPH + H+ (R04199, EC 1.17.1.8). Catalysed by 4-hydroxy-tetrahydrodipicolinate reductase: HPSA_02460.
5) 2,3,4,5-Tetrahydrodipicolinate <=> LL-2,6-Diaminoheptanedioate. Reaction R07613. No gene is listed for this step.
6) LL-2,6-Diaminoheptanedioate <=> meso-2,6-Diaminoheptanedioate (R02735, EC 5.1.1.7). Catalysed by diaminopimelate epimerase: dapF (HPSA_02615).
7) meso-2,6-Diaminoheptanedioate <=> L-Lysine. meso-2,6-Diaminoheptanedioate <=> L-Lysine + CO2 (R00451, EC 4.1.1.20). Catalysed by diaminopimelate decarboxylase: HPSA_01470.

Valine/isoleucine biosynthesis, pyruvate => valine / 2-oxobutanoate => isoleucine (module M00019, partly present):
1) Pyruvate <=> (S)-2-Acetolactate. Reaction R00226. No gene is listed for this step.
2) (S)-2-Acetolactate <=> 3-Hydroxy-3-methyl-2-oxobutanoic acid (R05071, EC 1.1.1.86). Catalysed by ketol-acid reductoisomerase: HPSA_01685.
3) 3-Hydroxy-3-methyl-2-oxobutanoic acid <=> (R)-2,3-Dihydroxy-3-methylbutanoate. (R)-2,3-Dihydroxy-3-methylbutanoate + NADP+ <=> 3-Hydroxy-3-methyl-2-oxobutanoic acid + NADPH + H+ (R04440, EC 1.1.1.86). Catalysed by ketol-acid reductoisomerase: HPSA_01685.
  Alternative to steps 2-3: (S)-2-Acetolactate => (R)-2,3-Dihydroxy-3-methylbutanoate. (R)-2,3-Dihydroxy-3-methylbutanoate + NADP+ <=> (S)-2-Acetolactate + NADPH + H+ (R04439, EC 1.1.1.86). Catalysed by ketol-acid reductoisomerase: HPSA_01685.
4) (R)-2,3-Dihydroxy-3-methylbutanoate <=> 3-Methyl-2-oxobutanoic acid. Reaction R04441. No gene is listed for this step.
5) 3-Methyl-2-oxobutanoic acid <=> L-Valine. L-Valine + 2-Oxoglutarate <=> 3-Methyl-2-oxobutanoic acid + L-Glutamate (R01214, EC 2.6.1.42). Catalysed by branched-chain amino acid aminotransferase: HPSA_06965.
6) New starting compound: 2-Oxobutanoate <=> (S)-2-Aceto-2-hydroxybutanoate. Reaction R08648. No gene is listed for this step.
7) (S)-2-Aceto-2-hydroxybutanoate <=> (R)-3-Hydroxy-3-methyl-2-oxopentanoate (R05069, EC 1.1.1.86). Catalysed by ketol-acid reductoisomerase: HPSA_01685.
8) (R)-3-Hydroxy-3-methyl-2-oxopentanoate <=> (R)-2,3-Dihydroxy-3-methylpentanoate. (R)-2,3-Dihydroxy-3-methylpentanoate + NADP+ <=> (R)-3-Hydroxy-3-methyl-2-oxopentanoate + NADPH + H+ (R05068, EC 1.1.1.86). Catalysed by ketol-acid reductoisomerase: HPSA_01685.
9) (R)-2,3-Dihydroxy-3-methylpentanoate <=> (S)-3-Methyl-2-oxopentanoic acid. Reaction R05070. No gene is listed for this step.
10) (S)-3-Methyl-2-oxopentanoic acid <=> L-Isoleucine. L-Isoleucine + 2-Oxoglutarate <=> (S)-3-Methyl-2-oxopentanoic acid + L-Glutamate (R02199, EC 2.6.1.42). Catalysed by branched-chain amino acid aminotransferase: HPSA_06965.

Pantothenate biosynthesis, valine/L-aspartate => pantothenate (module M00119, partly present):
1) L-Valine <=> 3-Methyl-2-oxobutanoic acid. Reaction R01214 (HPSA_06965), as in step 5 of module M00019.
2) 3-Methyl-2-oxobutanoic acid <=> 2-Dehydropantoate. 5,10-Methylenetetrahydrofolate + 3-Methyl-2-oxobutanoic acid + H2O <=> Tetrahydrofolate + 2-Dehydropantoate (R01226, EC 2.1.2.11). Catalysed by 3-methyl-2-oxobutanoate hydroxymethyltransferase: panB (HPSA_01965).
3) 2-Dehydropantoate <=> (R)-Pantoate. Reaction R02472. No gene is listed for this step.
4) New starting compound: L-Aspartate <=> beta-Alanine. L-Aspartate <=> beta-Alanine + CO2 (R00489, EC 4.1.1.11). Catalysed by aspartate 1-decarboxylase: HPSA_00160.
5) (R)-Pantoate + beta-Alanine <=> Pantothenate. ATP + (R)-Pantoate + beta-Alanine <=> AMP + Diphosphate + Pantothenate (R02473, EC 6.3.2.1). Catalysed by pantoate--beta-alanine ligase: panC (HPSA_00030).

C10-C20 isoprenoid biosynthesis, bacteria (module M00364, partly present):
1) Dimethylallyl diphosphate + Isopentenyl diphosphate <=> Geranyl diphosphate. Dimethylallyl diphosphate + Isopentenyl diphosphate <=> Diphosphate + Geranyl diphosphate (R01658, EC 2.5.1.1). Catalysed by farnesyl diphosphate synthase: HPSA_04500.
2) Geranyl diphosphate + Isopentenyl diphosphate <=> trans,trans-Farnesyl diphosphate. Geranyl diphosphate + Isopentenyl diphosphate <=> Diphosphate + trans,trans-Farnesyl diphosphate (R02003, EC 2.5.1.10). Catalysed by farnesyl diphosphate synthase: HPSA_04500.
3) trans,trans-Farnesyl diphosphate + Isopentenyl diphosphate <=> Geranylgeranyl diphosphate. Reaction R02061. No gene is listed for this step.

Further reactions:
  Acetyl-CoA <=> Acetoacetyl-CoA. 2 Acetyl-CoA <=> CoA + Acetoacetyl-CoA (R00238, EC 2.3.1.9). Catalysed by acetyl-CoA C-acetyltransferase: HPSA_03270.
  trans-Anhydromevalonate 5-phosphate <=> Isopentenyl phosphate. trans-Anhydromevalonate 5-phosphate <=> Isopentenyl phosphate + CO2 (R12895, EC 4.1.1.126). Catalysed by flavin prenyltransferase: HPSA_07015.
  Glycolate + Oxygen <=> Glyoxylate + Hydrogen peroxide (R00475, EC 1.1.3.15). Catalysed by glycolate dehydrogenase FAD-linked subunit: HPSA_02455.
  Hydrogen peroxide <=> Oxygen. 2 Hydrogen peroxide <=> Oxygen + 2 H2O (R00009, EC 1.11.1.6). Catalysed by catalase: HPSA_02340, HPSA_04245.
  Glycine <=> L-Serine. 5,10-Methylenetetrahydrofolate + Glycine + H2O <=> Tetrahydrofolate + L-Serine (R00945, EC 2.1.2.1). Catalysed by glycine hydroxymethyltransferase: HPSA_00930.
  Demethylmenaquinol <=> Menaquinol. Demethylmenaquinol + S-Adenosyl-L-methionine <=> Menaquinol + S-Adenosyl-L-homocysteine (R09736, EC 2.1.1.163). Catalysed by demethylmenaquinone methyltransferase / 2-methoxy-6-polyprenyl-1,4-benzoquinol methylase: ubiE (HPSA_07055).
  4-Hydroxybenzoate + all-trans-Polyprenyl diphosphate <=> 4-Hydroxy-3-polyprenylbenzoate. all-trans-Polyprenyl diphosphate + 4-Hydroxybenzoate <=> 4-Hydroxy-3-polyprenylbenzoate + Diphosphate (R05000, EC 2.5.1.39). Catalysed by 4-hydroxybenzoate polyprenyltransferase: ubiA (HPSA_07755).
  4-Hydroxy-3-polyprenylbenzoate <=> 2-Polyprenylphenol. 2-Polyprenylphenol + CO2 <=> 4-Hydroxy-3-polyprenylbenzoate (R04985, EC 4.1.1.98). Catalysed by 4-hydroxy-3-polyprenylbenzoate decarboxylase: HPSA_05120; flavin prenyltransferase: HPSA_07015.
  2-Methoxy-6-all-trans-polyprenyl-1,4-benzoquinol <=> 5-Methoxy-2-methyl-3-(all-trans-polyprenyl)benzene-1,4-diol. S-Adenosyl-L-methionine + 2-Methoxy-6-all-trans-polyprenyl-1,4-benzoquinol <=> S-Adenosyl-L-homocysteine + 5-Methoxy-2-methyl-3-(all-trans-polyprenyl)benzene-1,4-diol (R09737, EC 2.1.1.201). Catalysed by demethylmenaquinone methyltransferase / 2-methoxy-6-polyprenyl-1,4-benzoquinol methylase: ubiE.
  D-Mannose 6-phosphate <=> D-Mannose 1-phosphate (R01818, EC 5.4.2.8). Catalysed by phosphomannomutase / phosphoglucomutase: HPSA_06270.
  D-Mannose 1-phosphate <=> GDP-mannose. GTP + D-Mannose 1-phosphate <=> Diphosphate + GDP-mannose (R00885, EC 2.7.7.13). Catalysed by mannose-1-phosphate guanylyltransferase: HPSA_00200.
  Anthraniloyl-CoA <=> 2-Methylquinolin-4-ol. Anthraniloyl-CoA + 2 Malonyl-CoA <=> 2-Methylquinolin-4-ol + 3 CO2 + 3 CoA (R12049, EC 2.3.1.-). Catalysed by acyl carrier protein: acpP (HPSA_02585).
  Indoleglycerol phosphate <=> Indole. Indoleglycerol phosphate <=> Indole + D-Glyceraldehyde 3-phosphate (R02340, EC 4.2.1.20). Catalysed by tryptophan synthase alpha chain: trpA; tryptophan synthase beta chain: HPSA_06285.
  L-Methionine <=> S-Adenosyl-L-methionine. Orthophosphate + Diphosphate + S-Adenosyl-L-methionine <=> ATP + L-Methionine + H2O (R00177, EC 2.5.1.6). Catalysed by S-adenosylmethionine synthetase: HPSA_00990.
  Acetyl-CoA + Oxaloacetate <=> Citrate. Citrate + CoA <=> Acetyl-CoA + H2O + Oxaloacetate (R00351, EC 2.3.3.1). Catalysed by citrate synthase: gltA (HPSA_00120).
  Citrate <=> cis-Aconitate. Citrate <=> cis-Aconitate + H2O (R01325, EC 4.2.1.3). Catalysed by aconitate hydratase 2 / 2-methylisocitrate dehydratase: HPSA_03745.
  cis-Aconitate <=> Isocitrate. Isocitrate <=> cis-Aconitate + H2O (R01900, EC 4.2.1.3). Catalysed by aconitate hydratase 2 / 2-methylisocitrate dehydratase: HPSA_03745.
  Ammonia <=> L-Glutamine. ATP + L-Glutamate + Ammonia <=> ADP + Orthophosphate + L-Glutamine (R00253, EC 6.3.1.2). Catalysed by glutamine synthetase: HPSA_02525.
  L-Glutamine <=> Carbamoyl phosphate. 2 ATP + L-Glutamine + HCO3- + H2O <=> 2 ADP + Orthophosphate + L-Glutamate + Carbamoyl phosphate (R00575, EC 6.3.5.5). Catalysed by carbamoyl-phosphate synthase large subunit: carB (HPSA_04450); carbamoyl-phosphate synthase small subunit: HPSA_06075.
  Chorismate <=> Prephenate (R01715, EC 5.4.99.5). Catalysed by chorismate mutase: HPSA_01475.
  Phenylpyruvate <=> L-Phenylalanine. L-Phenylalanine + 2-Oxoglutarate <=> Phenylpyruvate + L-Glutamate (R00694, EC 2.6.1.1). Catalysed by aspartate aminotransferase: HPSA_03195.
  trans,trans-Farnesyl diphosphate <=> di-trans,poly-cis-Undecaprenyl diphosphate. trans,trans-Farnesyl diphosphate + 8 Isopentenyl diphosphate <=> di-trans,poly-cis-Undecaprenyl diphosphate + 8 Diphosphate (R06447, EC 2.5.1.31). Catalysed by undecaprenyl diphosphate synthase: HPSA_05995.
